Pathway: Cyanoamino acid metabolism - Pseudomonas sp. MM213
KEGG pathway psmd00460
Organism: Pseudomonas sp. MM213 (Prokaryotes > Bacteria > other Gammaproteobacteria > Pseudomonas)
The steps and any description are KEGG's general ones. This genome's genes are matched to them by orthology.
Only part of this genome's gene assignments is listed here.
Class: Metabolism > Metabolism of other amino acids

[Reactions]
  3-Cyano-L-alanine => gamma-Glutamyl-beta-cyanoalanine. 3-Cyano-L-alanine + L-Glutamate <=> gamma-Glutamyl-beta-cyanoalanine + H2O (R03970, EC 2.3.2.2). Catalysed by gamma-glutamyltranspeptidase / glutathione hydrolase: ggt (K5R88_10170), ggt (K5R88_16050).
  3-Aminopropiononitrile => gamma-Glutamyl-beta-aminopropiononitrile. 3-Aminopropiononitrile + L-Glutamate <=> gamma-Glutamyl-beta-aminopropiononitrile + H2O (R03971, EC 2.3.2.2). Catalysed by gamma-glutamyltranspeptidase / glutathione hydrolase: ggt.
